Cardiolipin Biosynthesis CL(i-13:0/a-17:0/i-13:0/a-13:0) (SMP0056037, PW056955)

Organism: Homo sapiens
Category: Disease

Summary
Cardiolipin (CL) is an important component of the inner mitochondrial membrane where it constitutes about 20% of the total lipid composition. It is essential for the optimal function of numerous enzymes that are involved in mitochondrial energy metabolism. (Wikipedia) Cardiolipin biosynthesis occurs mainly in the mitochondria, but there also exists an alternative synthesis route for CDP-diacylglycerol that takes place in the endoplasmic reticulum. This second route may supplement this pathway. All membrane-localized enzymes are coloured dark green in the image. First, dihydroxyacetone phosphate (or glycerone phosphate) from glycolysis is used by the cytosolic enzyme glycerol-3-phosphate dehydrogenase [NAD(+)] to synthesize sn-glycerol 3-phosphate. Second, the mitochondrial outer membrane enzyme glycerol-3-phosphate acyltransferase esterifies an acyl-group to the sn-1 position of sn-glycerol 3-phosphate to form 1-acyl-sn-glycerol 3-phosphate (lysophosphatidic acid or LPA). Third, the enzyme 1-acyl-sn-glycerol-3-phosphate acyltransferase converts LPA into phosphatidic acid (PA or 1,2-diacyl-sn-glycerol 3-phosphate) by esterifying an acyl-group to the sn-2 position of the glycerol backbone. PA is then transferred to the inner mitochondrial membrane to continue cardiolipin synthesis. Fourth, magnesium-dependent phosphatidate cytidylyltransferase catalyzes the conversion of PA into CDP-diacylglycerol. Fifth, CDP-diacylglycerol--glycerol-3-phosphate 3-phosphatidyltransferase synthesizes phosphatidylglycerophosphate (PGP). Sixth, phosphatidylglycerophosphatase and protein-tyrosine phosphatase dephosphorylates PGP to form phosphatidylglycerol (PG). Last, cardiolipin synthase catalyzes the synthesis of cardiolipin by transferring a phosphatidyl group from a second CDP-diacylglycerol to PG. It requires a divalent metal cation cofactor. Newly synthesized cardiolipins undergo remodeling, a process carried out by the enzyme tafazzin. A mutated tafazzin gene disrupts this post-synthetic remodeling and causes Barth syndrome (BTHS), an X-linked human disease (PMID: 16973164). BTHS patients seem to lack acyl specificity and consequently, many potential cardiolipin species can exist (PMID: 16226238).

Steps
1. NADH + Dihydroxyacetone phosphate + Hydrogen Ion => NAD + Glycerol 3-phosphate; enzyme: Glycerol-3-phosphate dehydrogenase [NAD(+)], cytoplasmic (GPD1)
2. Isotridecanoyl-CoA + Glycerol 3-phosphate => Coenzyme A + LPA(i-13:0/0:0); enzyme: Glycerol-3-phosphate acyltransferase 1, mitochondrial (GPAM)
3. Anteisoheptadecanoyl-CoA + LPA(i-13:0/0:0) => Coenzyme A + PA(i-13:0/a-17:0); enzyme: 1-acyl-sn-glycerol-3-phosphate acyltransferase epsilon (AGPAT5)
4. Cytidine triphosphate + PA(i-13:0/a-17:0) => CDP-DG(i-13:0/a-17:0) + Pyrophosphate; enzyme: Phosphatidate cytidylyltransferase 2 (CDS2); EC 2.7.7.41
5. CDP-DG(i-13:0/a-17:0) + Glycerol 3-phosphate => Cytidine monophosphate + PGP(i-13:0/a-17:0); enzyme: CDP-diacylglycerol--glycerol-3-phosphate 3-phosphatidyltransferase, mitochondrial (PGS1); EC 2.7.8.5
6. Water + PGP(i-13:0/a-17:0) => PG(i-13:0/a-17:0) + Phosphate; enzyme: Phosphatidylglycerophosphatase and protein-tyrosine phosphatase 1 (PTPMT1)
7. CDP-DG(i-13:0/a-13:0) + PG(i-13:0/a-17:0) => Cytidine monophosphate + CL(i-13:0/a-17:0/i-13:0/a-13:0); enzyme: Cardiolipin synthase (CRLS1)

Linked pathways
Glycolysis via Dihydroxyacetone phosphate

Proteins
Phosphatidate cytidylyltransferase 2 (CDS2, O95674); Cardiolipin synthase (CRLS1, Q9UJA2); CDP-diacylglycerol--glycerol-3-phosphate 3-phosphatidyltransferase, mitochondrial (PGS1, Q32NB8); Glycerol-3-phosphate acyltransferase 1, mitochondrial (GPAM, Q9HCL2); Glycerol-3-phosphate dehydrogenase [NAD(+)], cytoplasmic (GPD1, P21695); Phosphatidylglycerophosphatase and protein-tyrosine phosphatase 1 (PTPMT1, Q8WUK0); 1-acyl-sn-glycerol-3-phosphate acyltransferase epsilon (AGPAT5, Q9NUQ2)

Metabolites
Anteisoheptadecanoyl-CoA; CDP-DG(i-13:0/a-13:0); CDP-DG(i-13:0/a-17:0); CL(i-13:0/a-17:0/i-13:0/a-13:0); Coenzyme A; Cytidine monophosphate; Cytidine triphosphate; Dihydroxyacetone phosphate; Glycerol 3-phosphate; Hydrogen Ion; Isotridecanoyl-CoA; LPA(i-13:0/0:0); NAD; NADH; PA(i-13:0/a-17:0); PG(i-13:0/a-17:0); PGP(i-13:0/a-17:0); Phosphate; Pyrophosphate; Water

References
PMID 16678169, PMID 21173190, PMID 22409430, PMID 18238778, PMID 16460752, PMID 24549054, PMID 7772607, PMID 14702039, PMID 17974005